One subsystem of SRR9275158.asm1 (Gibbons-Lab/2021_microbiome_course_data), a genome-scale metabolic model of an organism or community that the file does not name: 5 reactions and 4 genes.
The model file names no subsystems; reactions are grouped by the subsystem or pathway that their identifiers have in BiGG, VMH, KEGG or MetaCyc, so a group may be only a fragment of its pathway.

1. GABA transport via ABC system  periplasm
   4-Aminobutanoate [periplasm] + ATP [cytosol] + H2O [cytosol] -> 4-Aminobutanoate [cytosol] + ADP [cytosol] + H+ [cytosol] + Phosphate [cytosol]
   Genes: k141_30_3

2. Carnosine transport via ABC system  periplasm
   ATP [cytosol] + L-Carnosine [periplasm] + H2O [cytosol] -> ADP [cytosol] + L-Carnosine [cytosol] + H+ [cytosol] + Phosphate [cytosol]

3. Phenylacetaldehyde transport via ABC system  periplasm
   ATP [cytosol] + H2O [cytosol] + Phenylacetaldehyde [periplasm] -> ADP [cytosol] + H+ [cytosol] + Phenylacetaldehyde [cytosol] + Phosphate [cytosol]
   Genes: k141_50_36

4. Phenyl ethylamine transport via ABC system  periplasm
   ATP [cytosol] + H2O [cytosol] + Phenethylamine [periplasm] -> ADP [cytosol] + H+ [cytosol] + Phenethylamine [cytosol] + Phosphate [cytosol]
   Genes: k141_50_36

5. Siroheme transport via ABC system  periplasm to cytosol
   ATP [cytosol] + H2O [cytosol] + Siroheme [periplasm] -> ADP [cytosol] + H+ [cytosol] + Phosphate [cytosol] + Siroheme [cytosol]
   Genes: k141_167_25 and k141_98_77

Genes: k141_30_3, k141_50_36, k141_167_25, k141_98_77

Subsystem: Transport, ABC system